A KEGG organism pathway
Organism: Staphylococcus aureus subsp. aureus JH1 (MRSA/VSSA) (Prokaryotes > Bacteria > Bacilli > Staphylococcus)
Projected from a reference pathway through KEGG orthologs, so not all of it need apply to this organism.

## Reactions
D-Glucose 1-phosphate => UDP-glucose. UTP + D-Glucose 1-phosphate <=> Diphosphate + UDP-glucose (R00289, EC 2.7.7.9). Catalysed by UTP--glucose-1-phosphate uridylyltransferase: SaurJH1_2576.
D-Glucose 1-phosphate <=> D-Glucose 6-phosphate (R08639, EC 5.4.2.2). Catalysed by phosphoglucomutase: SaurJH1_2569.
D-Glucose => D-Glucose 6-phosphate. ATP + D-Glucose <=> ADP + D-Glucose 6-phosphate (R00299, EC 2.7.1.2). Catalysed by glucokinase: SaurJH1_1639.
D-Glucose 6-phosphate <=> D-Fructose 6-phosphate (R00771, EC 5.3.1.9). Catalysed by glucose-6-phosphate isomerase: SaurJH1_0981, SaurJH1_2811.
alpha,alpha'-Trehalose 6-phosphate => D-Glucose + D-Glucose 6-phosphate. H2O + alpha,alpha'-Trehalose 6-phosphate <=> D-Glucose + D-Glucose 6-phosphate (R00837, EC 3.2.1.93). Catalysed by trehalose-6-phosphate hydrolase: SaurJH1_0509.
alpha,alpha-Trehalose => alpha,alpha'-Trehalose 6-phosphate. alpha,alpha-Trehalose + Protein N(pi)-phospho-L-histidine <=> alpha,alpha'-Trehalose 6-phosphate + Protein histidine (R02780, EC 2.7.1.201). Catalysed by sugar PTS system EIIA component: SaurJH1_1511; trehalose PTS system EIIBC or EIIBCA component: SaurJH1_0508.
6-Phospho-beta-D-glucosyl-(1,4)-D-glucose => D-Glucose 6-phosphate + D-Glucose. 6-Phospho-beta-D-glucosyl-(1,4)-D-glucose + H2O <=> D-Glucose + D-Glucose 6-phosphate (R00839, EC 3.2.1.86). Catalysed by 6-phospho-beta-glucosidase: SaurJH1_0257.
Maltose => D-Glucose. Maltose + H2O <=> 2 D-Glucose (R00028, EC 3.2.1.20). Catalysed by alpha-glucosidase: SaurJH1_1595.
Maltose => Maltose 6'-phosphate. Protein N(pi)-phospho-L-histidine + Maltose <=> Protein histidine + Maltose 6'-phosphate (R04111, EC 2.7.1.208). Catalysed by alpha-glucoside PTS system EIICB component: SaurJH1_2390; sugar PTS system EIIA component: SaurJH1_1511; maltose/glucose PTS system EIICB component: SaurJH1_0233.
Sucrose => D-Glucose + D-Fructose. Sucrose + H2O <=> D-Fructose + D-Glucose (R00801, EC 3.2.1.20, 3.2.1.26). Catalysed by alpha-glucosidase: SaurJH1_1595; beta-fructofuranosidase: SaurJH1_2114.
D-Fructose => D-Fructose 6-phosphate. ATP + D-Fructose <=> ADP + D-Fructose 6-phosphate (R00760, EC 2.7.1.4). Catalysed by fructokinase: SaurJH1_2113.
Sucrose => Sucrose 6-phosphate. Sucrose + Protein N(pi)-phospho-L-histidine <=> Sucrose 6-phosphate + Protein histidine (R00811, EC 2.7.1.211). Catalysed by sucrose PTS system EIIBCA or EIIBC component: SaurJH1_2449, SaurJH1_0182.
Sucrose 6-phosphate => D-Fructose + D-Glucose 6-phosphate. Sucrose 6-phosphate + H2O <=> D-Fructose + D-Glucose 6-phosphate (R03921, EC 3.2.1.26). Catalysed by beta-fructofuranosidase: SaurJH1_2114.

This pathway is Starch and sucrose metabolism - Staphylococcus aureus subsp. aureus JH1 (MRSA/VSSA).
KEGG pathway sah00500
Class: Metabolism > Carbohydrate metabolism
